One subsystem of Model Exported from COBRA Toolbox (hongzhonglu/yeast_GEM_multi_omics_analysis), a genome-scale metabolic model of Saccharomyces cerevisiae S288C: 10 reactions and 7 genes.

reaction | equation | compartment | EC | gene rule | PMID
aldehyde dehydrogenase (tryptophol, NAD) | H+ + indol-3-ylacetaldehyde + NADH => NAD + tryptophol | cytoplasm | - | ADH5 or SFA1 or ADH1 | -
aldehyde dehydrogenase (tryptophol, NAD) | H+ + indol-3-ylacetaldehyde + NADH => NAD + tryptophol | cytoplasm | - | ADH4 or ADH3 | -
formaldehyde dehydrogenase | formaldehyde + glutathione + NAD => H+ + NADH + S-formylglutathione | cytoplasm | - | SFA1 | -
tyrosine transaminase | 3-(4-hydroxyphenyl)pyruvate + L-glutamate <=> 2-oxoglutarate + L-tyrosine | cytoplasm | - | ARO8 | -
tyrosine transaminase | 3-(4-hydroxyphenyl)pyruvate + L-glutamate => 2-oxoglutarate + L-tyrosine | cytoplasm | - | AAT2 | -
acid phosphatase / phosphotransferase | H2O + O(4)-phospho-L-tyrosine => L-tyrosine + phosphate | cytoplasm | - | - | -
4-Hydroxyphenylpyruvate:oxygen oxidoreductase (hydroxylating,decarboxylating) | 3-(4-hydroxyphenyl)pyruvate + oxygen => CO2 + homogentisate | cytoplasm | - | - | -
Homogentisate:oxygen 1,2-oxidoreductase (decyclizing) | oxygen + homogentisate => H+ + 4-maleylacetoacetate | cytoplasm | - | - | -
4-Maleylacetoacetate cis-trans-isomerase | 4-maleylacetoacetate => 4-fumarylacetoacetate | cytoplasm | - | - | -
4-fumarylacetoacetate fumarylhydrolase | H2O + 4-fumarylacetoacetate => fumarate + H+ + acetoacetate | cytoplasm | - | - | -

Subsystem: Tyrosine metabolism